# Microbial metabolism in diverse environments - Erysipelotrichaceae bacterium I46
KEGG pathway erb01120
Organism: Erysipelotrichaceae bacterium I46 (Prokaryotes > Bacteria > other Bacillota > unclassified Erysipelotrichaceae)
Derived from the reference map by orthology, which does not show that the pathway is active here.
Class: Pathway map

## Pentose phosphate pathway (Pentose phosphate cycle) (module M00004, complete in this genome)
Step 1: beta-D-Glucose 6-phosphate <=> D-Glucono-1,5-lactone 6-phosphate. beta-D-Glucose 6-phosphate + NADP+ <=> D-Glucono-1,5-lactone 6-phosphate + NADPH + H+ (R02736, EC 1.1.1.363, 1.1.1.49). Catalysed by glucose-6-phosphate 1-dehydrogenase: A4V01_17620. Alternatively: beta-D-Glucose 6-phosphate + NAD+ <=> D-Glucono-1,5-lactone 6-phosphate + NADH + H+ (R10907, EC 1.1.1.363). Catalysed by glucose-6-phosphate 1-dehydrogenase: A4V01_17620.
Step 2: D-Glucono-1,5-lactone 6-phosphate <=> 6-Phospho-D-gluconate. D-Glucono-1,5-lactone 6-phosphate + H2O <=> 6-Phospho-D-gluconate (R02035, EC 3.1.1.31). Catalysed by 6-phosphogluconolactonase: A4V01_17630.
Step 3: 6-Phospho-D-gluconate <=> D-Ribulose 5-phosphate. 6-Phospho-D-gluconate + NADP+ <=> D-Ribulose 5-phosphate + CO2 + NADPH + H+ (R01528, EC 1.1.1.44). Catalysed by 6-phosphogluconate dehydrogenase: A4V01_17625, A4V01_21585, A4V01_21700. Alternatively: 6-Phospho-D-gluconate + NAD+ <=> D-Ribulose 5-phosphate + CO2 + NADH + H+ (R10221, EC 1.1.1.343). Catalysed by 6-phosphogluconate dehydrogenase: A4V01_17625, A4V01_21585, A4V01_21700.
Step 4: D-Ribulose 5-phosphate <=> D-Xylulose 5-phosphate (R01529, EC 5.1.3.1). Catalysed by ribulose-phosphate 3-epimerase: A4V01_00570, A4V01_01300, A4V01_01940, A4V01_04865, A4V01_04870, A4V01_08935, A4V01_21770.
Step 5: From the product of step 3: D-Ribulose 5-phosphate <=> D-Ribose 5-phosphate. D-Ribose 5-phosphate <=> D-Ribulose 5-phosphate (R01056, EC 5.3.1.6). Catalysed by ribose 5-phosphate isomerase A: A4V01_17615, A4V01_19235; ribose 5-phosphate isomerase B: A4V01_02925, A4V01_18835.
Step 6: D-Ribose 5-phosphate + D-Xylulose 5-phosphate <=> Sedoheptulose 7-phosphate + D-Glyceraldehyde 3-phosphate. Sedoheptulose 7-phosphate + D-Glyceraldehyde 3-phosphate <=> D-Ribose 5-phosphate + D-Xylulose 5-phosphate (R01641, EC 2.2.1.1). Catalysed by transketolase: A4V01_03270, A4V01_03275, A4V01_05830, A4V01_05835, A4V01_07715, A4V01_07720.
Step 7: Sedoheptulose 7-phosphate + D-Glyceraldehyde 3-phosphate <=> D-Erythrose 4-phosphate + D-Fructose 6-phosphate (R08575, EC 2.2.1.2). Catalysed by transaldolase: A4V01_03555, A4V01_06245.
Step 8: D-Erythrose 4-phosphate + D-Xylulose 5-phosphate <=> D-Fructose 6-phosphate + D-Glyceraldehyde 3-phosphate. D-Fructose 6-phosphate + D-Glyceraldehyde 3-phosphate <=> D-Erythrose 4-phosphate + D-Xylulose 5-phosphate (R01067, EC 2.2.1.1). Catalysed by transketolase: A4V01_03270, A4V01_03275, A4V01_05830, A4V01_05835, A4V01_07715, A4V01_07720.
Step 9: D-Fructose 6-phosphate <=> alpha-D-Glucose 6-phosphate. alpha-D-Glucose 6-phosphate <=> D-Fructose 6-phosphate (R13199, EC 5.3.1.9). Catalysed by glucose-6-phosphate isomerase: A4V01_09115; glucose-6-phosphate isomerase, archaeal: A4V01_19340, A4V01_19345.
Step 10: alpha-D-Glucose 6-phosphate <=> beta-D-Glucose 6-phosphate (R02739, EC 5.3.1.9). Catalysed by glucose-6-phosphate isomerase: A4V01_09115; glucose-6-phosphate isomerase, archaeal: A4V01_19340, A4V01_19345.

## Formaldehyde assimilation, ribulose monophosphate pathway (module M00345, complete in this genome)
Step 1: D-Ribulose 5-phosphate + Formaldehyde <=> D-arabino-Hex-3-ulose 6-phosphate (R05338, EC 4.1.2.43). Catalysed by 3-hexulose-6-phosphate synthase: A4V01_02795, A4V01_05815, A4V01_19475.
Step 2: D-arabino-Hex-3-ulose 6-phosphate <=> D-Fructose 6-phosphate (R05339, EC 5.3.1.27). Catalysed by 6-phospho-3-hexuloisomerase: A4V01_01275, A4V01_02800, A4V01_19470.
Step 3: D-Fructose 6-phosphate <=> D-Fructose 1,6-bisphosphate. ATP + D-Fructose 6-phosphate <=> ADP + D-Fructose 1,6-bisphosphate (R00756, EC 2.7.1.11). Catalysed by 6-phosphofructokinase 1: A4V01_09990; ATP-dependent phosphofructokinase / diphosphate-dependent phosphofructokinase: A4V01_06855.
Step 4: D-Fructose 1,6-bisphosphate <=> D-Glyceraldehyde 3-phosphate. D-Fructose 1,6-bisphosphate <=> Glycerone phosphate + D-Glyceraldehyde 3-phosphate (R01068, EC 4.1.2.13). Catalysed by fructose-bisphosphate aldolase, class I: A4V01_14855; fructose-bisphosphate aldolase, class II: A4V01_00610, A4V01_01020, A4V01_01025, A4V01_01210, A4V01_01325, A4V01_01995, A4V01_03235, A4V01_04780, A4V01_05120, A4V01_05175, A4V01_05820, A4V01_09740, A4V01_17895, A4V01_18860.

## Phosphate acetyltransferase-acetate kinase pathway, acetyl-CoA => acetate (module M00579, complete in this genome)
Step 1: Acetyl-CoA <=> Acetyl phosphate. Acetyl-CoA + Orthophosphate <=> CoA + Acetyl phosphate (R00230, EC 2.3.1.8). Catalysed by phosphate acetyltransferase: A4V01_04140, A4V01_14840, A4V01_20430.
Step 2: Acetyl phosphate <=> Acetate. ATP + Acetate <=> ADP + Acetyl phosphate (R00315, EC 2.7.2.1). Catalysed by acetate kinase: A4V01_14380.

## Reductive pentose phosphate cycle (Calvin cycle) (module M00165, partly present)
Step 1: CO2 + D-Ribulose 1,5-bisphosphate <=> 3-Phospho-D-glycerate. Reaction R00024. No gene is listed for this step.
Step 2: 3-Phospho-D-glycerate <=> 3-Phospho-D-glyceroyl phosphate. ATP + 3-Phospho-D-glycerate <=> ADP + 3-Phospho-D-glyceroyl phosphate (R01512, EC 2.7.2.3). Catalysed by phosphoglycerate kinase: A4V01_04915.
Step 3: 3-Phospho-D-glyceroyl phosphate <=> D-Glyceraldehyde 3-phosphate. D-Glyceraldehyde 3-phosphate + Orthophosphate + NAD+ <=> 3-Phospho-D-glyceroyl phosphate + NADH + H+ (R01061, EC 1.2.1.12). Catalysed by glyceraldehyde 3-phosphate dehydrogenase (phosphorylating): A4V01_20675.
Step 4: D-Glyceraldehyde 3-phosphate <=> Glycerone phosphate (R01015, EC 5.3.1.1). Catalysed by triosephosphate isomerase (TIM): A4V01_04920.
Step 5: D-Glyceraldehyde 3-phosphate + Glycerone phosphate <=> D-Fructose 1,6-bisphosphate. Reaction R01068 (A4V01_14855, A4V01_00610, A4V01_01020, A4V01_01025, A4V01_01210, A4V01_01325, A4V01_01995, A4V01_03235, A4V01_04780, A4V01_05120, A4V01_05175, A4V01_05820, A4V01_09740, A4V01_17895, A4V01_18860), as in step 4 of module M00345.
Step 6: D-Fructose 1,6-bisphosphate <=> D-Fructose 6-phosphate. Reaction R00762. No gene is listed for this step.
Step 7: D-Fructose 6-phosphate + D-Glyceraldehyde 3-phosphate <=> D-Erythrose 4-phosphate + D-Xylulose 5-phosphate. Reaction R01067 (A4V01_03270, A4V01_03275, A4V01_05830, A4V01_05835, A4V01_07715, A4V01_07720), as in step 8 of module M00004.
Step 8: D-Erythrose 4-phosphate + Glycerone phosphate <=> Sedoheptulose 1,7-bisphosphate. Sedoheptulose 1,7-bisphosphate <=> Glycerone phosphate + D-Erythrose 4-phosphate (R01829, EC 4.1.2.13). Catalysed by fructose-bisphosphate aldolase, class I: A4V01_14855; fructose-bisphosphate aldolase, class II: A4V01_00610, A4V01_01020, A4V01_01025, A4V01_01210, A4V01_01325, A4V01_01995, A4V01_03235, A4V01_04780, A4V01_05120, A4V01_05175, A4V01_05820, A4V01_09740, A4V01_17895, A4V01_18860.
Step 9: From the product of step 7: D-Erythrose 4-phosphate + D-Fructose 6-phosphate <=> Sedoheptulose 7-phosphate + D-Glyceraldehyde 3-phosphate. Reaction R08575 (A4V01_03555, A4V01_06245), as in step 7 of module M00004.
Step 10: From the product of step 8: Sedoheptulose 1,7-bisphosphate <=> Sedoheptulose 7-phosphate. Reaction R01845. No gene is listed for this step.
Step 11: Sedoheptulose 7-phosphate + D-Glyceraldehyde 3-phosphate <=> D-Ribose 5-phosphate + D-Xylulose 5-phosphate. Reaction R01641 (A4V01_03270, A4V01_03275, A4V01_05830, A4V01_05835, A4V01_07715, A4V01_07720), as in step 6 of module M00004.
Step 12: D-Ribose 5-phosphate <=> D-Ribulose 5-phosphate. Reaction R01056 (A4V01_17615, A4V01_19235, A4V01_02925, A4V01_18835), as in step 5 of module M00004.
Step 13: From the product of step 11: D-Xylulose 5-phosphate <=> D-Ribulose 5-phosphate. Reaction R01529 (A4V01_00570, A4V01_01300, A4V01_01940, A4V01_04865, A4V01_04870, A4V01_08935, A4V01_21770), as in step 4 of module M00004.
Step 14: D-Ribulose 5-phosphate <=> D-Ribulose 1,5-bisphosphate. Reaction R01523. No gene is listed for this step.

## Ascorbate degradation, ascorbate => D-xylulose-5P (module M00550, partly present)
Step 1: Ascorbate <=> L-Ascorbate 6-phosphate. Protein N(pi)-phospho-L-histidine + Ascorbate <=> Protein histidine + L-Ascorbate 6-phosphate (R07671, EC 2.7.1.194). Catalysed by ascorbate PTS system EIIA or EIIAB component: A4V01_03255, A4V01_04440, A4V01_05155, A4V01_18650; ascorbate PTS system EIIB component: A4V01_00855, A4V01_03265, A4V01_04450, A4V01_05160; ascorbate PTS system EIIC component: A4V01_00850, A4V01_03260, A4V01_04445, A4V01_05165.
Step 2: L-Ascorbate 6-phosphate <=> 3-Dehydro-L-gulonate 6-phosphate. L-Ascorbate 6-phosphate + H2O <=> 3-Dehydro-L-gulonate 6-phosphate (R07677, EC 3.1.1.-). Catalysed by L-ascorbate 6-phosphate lactonase: A4V01_04435.
Step 3: 3-Dehydro-L-gulonate 6-phosphate <=> L-Xylulose 5-phosphate. Reaction R07125. No gene is listed for this step.
Step 4: L-Xylulose 5-phosphate <=> L-Ribulose 5-phosphate. L-Ribulose 5-phosphate <=> L-Xylulose 5-phosphate (R03244, EC 5.1.3.22). Catalysed by L-ribulose-5-phosphate 3-epimerase: A4V01_04465.
Step 5: L-Ribulose 5-phosphate <=> D-Xylulose 5-phosphate (R05850, EC 5.1.3.4). Catalysed by L-ribulose-5-phosphate 4-epimerase: A4V01_03130, A4V01_03535, A4V01_04460, A4V01_06400.

## Further reactions
  Acetyl-CoA <=> Malonyl-CoA. ATP + Acetyl-CoA + HCO3- <=> ADP + Orthophosphate + Malonyl-CoA (R00742, EC 6.4.1.2). Catalysed by acetyl-CoA carboxylase, biotin carboxylase subunit: A4V01_17395; acetyl-CoA carboxylase carboxyl transferase subunit alpha: A4V01_17385; acetyl-CoA carboxylase carboxyl transferase subunit beta: A4V01_17390; acetyl-CoA carboxylase biotin carboxyl carrier protein: A4V01_17400.
  Fumarate <=> (S)-Malate. (S)-Malate <=> Fumarate + H2O (R01082, EC 4.2.1.2). Catalysed by fumarate hydratase, class II: A4V01_08180.
  Acetoacetyl-CoA <=> Acetyl-CoA. 2 Acetyl-CoA <=> CoA + Acetoacetyl-CoA (R00238, EC 2.3.1.9). Catalysed by acetyl-CoA C-acetyltransferase: A4V01_14705, A4V01_14710.
  Acetyl-CoA <=> Pyruvate. 2 Reduced ferredoxin + Acetyl-CoA + CO2 + 2 H+ <=> 2 Oxidized ferredoxin + Pyruvate + CoA (R01196, EC 1.2.7.1). Catalysed by pyruvate-ferredoxin/flavodoxin oxidoreductase: A4V01_07955.
  Acetyl-CoA <=> Pyruvate. Pyruvate + CoA + Oxidized flavodoxin <=> Acetyl-CoA + CO2 + Reduced flavodoxin (R10866, EC 1.2.8.1). Catalysed by pyruvate-ferredoxin/flavodoxin oxidoreductase: A4V01_07955.
  Pyruvate <=> Phosphoenolpyruvate. ATP + Pyruvate + Orthophosphate <=> AMP + Phosphoenolpyruvate + Diphosphate (R00206, EC 2.7.9.1). Catalysed by pyruvate, orthophosphate dikinase: A4V01_09130.
  Isocitrate <=> cis-Aconitate. Isocitrate <=> cis-Aconitate + H2O (R01900, EC 4.2.1.3). Catalysed by aconitate hydratase: A4V01_16705.
  cis-Aconitate <=> Citrate. Citrate <=> cis-Aconitate + H2O (R01325, EC 4.2.1.3). Catalysed by aconitate hydratase: A4V01_16705.
  (R)-3-Hydroxybutanoyl-CoA <=> Crotonoyl-CoA. (R)-3-Hydroxybutanoyl-CoA <=> Crotonoyl-CoA + H2O (R03027, EC 4.2.1.55). Catalysed by 3-hydroxybutyryl-CoA dehydratase: A4V01_00370.
  Oxaloacetate + Acetyl-CoA <=> Citrate. Citrate + CoA <=> Acetyl-CoA + H2O + Oxaloacetate (R00351, EC 2.3.3.1). Catalysed by citrate synthase: A4V01_16700.
  2-Oxoglutarate <=> L-Glutamate. L-Glutamate + NADP+ + H2O <=> 2-Oxoglutarate + Ammonia + NADPH + H+ (R00248, EC 1.4.1.13, 1.4.1.4). Catalysed by glutamate dehydrogenase (NADP+): A4V01_09780, A4V01_11415; glutamate synthase (NADPH) small chain: A4V01_12170.
  Glycine <=> L-Serine. 5,10-Methylenetetrahydrofolate + Glycine + H2O <=> Tetrahydrofolate + L-Serine (R00945, EC 2.1.2.1). Catalysed by glycine hydroxymethyltransferase: glyA (A4V01_02945).
  Hydroxypyruvate <=> D-Glycerate. D-Glycerate + NAD+ <=> Hydroxypyruvate + NADH + H+ (R01388, EC 1.1.1.29). Catalysed by glycerate dehydrogenase: A4V01_04800.
  D-Glycerate <=> 2-Phospho-D-glycerate. D-Glycerate + ATP <=> 2-Phospho-D-glycerate + ADP (R08572, EC 2.7.1.165). Catalysed by glycerate 2-kinase: A4V01_00990, A4V01_07330.
  2-Phospho-D-glycerate <=> Phosphoenolpyruvate. 2-Phospho-D-glycerate <=> Phosphoenolpyruvate + H2O (R00658, EC 4.2.1.11). Catalysed by enolase 1/2/3: A4V01_20615.
  (3S)-3-Hydroxyadipyl-CoA <=> 3-Oxoadipyl-CoA. (3S)-3-Hydroxyadipyl-CoA + NAD+ <=> 3-Oxoadipyl-CoA + NADH + H+ (R06941, EC 1.1.1.157). Catalysed by 3-hydroxybutyryl-CoA dehydrogenase: A4V01_14685.
  Formate + Tetrahydrofolate <=> 10-Formyltetrahydrofolate. Tetrahydrofolate + Formate + ATP <=> ADP + Orthophosphate + 10-Formyltetrahydrofolate (R00943, EC 6.3.4.3). Catalysed by formate--tetrahydrofolate ligase: A4V01_00655.
  10-Formyltetrahydrofolate <=> 5,10-Methenyltetrahydrofolate. 5,10-Methenyltetrahydrofolate + H2O <=> 10-Formyltetrahydrofolate + H+ (R01655, EC 3.5.4.9). Catalysed by methylenetetrahydrofolate dehydrogenase (NADP+) / methenyltetrahydrofolate cyclohydrolase: A4V01_03140.
  5,10-Methenyltetrahydrofolate <=> 5,10-Methylenetetrahydrofolate. 5,10-Methylenetetrahydrofolate + NADP+ <=> 5,10-Methenyltetrahydrofolate + NADPH (R01220, EC 1.5.1.5). Catalysed by methylenetetrahydrofolate dehydrogenase (NADP+) / methenyltetrahydrofolate cyclohydrolase: A4V01_03140.
  5,10-Methylenetetrahydrofolate <=> 5-Methyltetrahydrofolate. 5-Methyltetrahydrofolate + NAD+ <=> 5,10-Methylenetetrahydrofolate + NADH + H+ (R07168, EC 1.5.1.54). Catalysed by methionine synthase / methylenetetrahydrofolate reductase (NADH): A4V01_18700.
  L-Aspartate <=> 4-Phospho-L-aspartate. ATP + L-Aspartate <=> ADP + 4-Phospho-L-aspartate (R00480, EC 2.7.2.4). Catalysed by aspartate kinase: A4V01_03700, A4V01_06765, A4V01_19075.
  4-Phospho-L-aspartate <=> L-Aspartate 4-semialdehyde. L-Aspartate 4-semialdehyde + Orthophosphate + NADP+ <=> 4-Phospho-L-aspartate + NADPH + H+ (R02291, EC 1.2.1.11). Catalysed by aspartate-semialdehyde dehydrogenase: A4V01_19080.
  D-Altronate <=> 2-Dehydro-3-deoxy-D-gluconate. D-Altronate <=> 2-Dehydro-3-deoxy-D-gluconate + H2O (R01540, EC 4.2.1.7). Catalysed by altronate dehydratase large subunit: A4V01_04880.
  2-Dehydro-3-deoxy-6-phospho-D-gluconate <=> Pyruvate + D-Glyceraldehyde 3-phosphate. 2-Dehydro-3-deoxy-6-phospho-D-gluconate <=> D-Glyceraldehyde 3-phosphate + Pyruvate (R05605, EC 4.1.2.14). Catalysed by 2-dehydro-3-deoxyphosphogluconate aldolase / (4S)-4-hydroxy-2-oxoglutarate aldolase: A4V01_00825, A4V01_02600, A4V01_04740, A4V01_04815, A4V01_04845, A4V01_06195, A4V01_21670.
  Sulfite <=> Hydrogen sulfide. Hydrogen sulfide + 3 NADP+ + 3 H2O <=> Sulfite + 3 NADPH + 3 H+ (R00858, EC 1.8.1.2). Catalysed by anaerobic sulfite reductase subunit C: A4V01_17420; anaerobic sulfite reductase subunit A: A4V01_17410; anaerobic sulfite reductase subunit B: A4V01_17415.
  Sulfite <=> Hydrogen sulfide. Hydrogen sulfide + 6 Oxidized ferredoxin + 3 H2O <=> Sulfite + 6 Reduced ferredoxin + 6 H+ (R00859, EC 1.8.7.1). Catalysed by sulfite reductase (ferredoxin): A4V01_11345.
  Acetaldehyde <=> Acetate. Acetaldehyde + NAD+ + H2O <=> Acetate + NADH + H+ (R00710, EC 1.2.1.3). Catalysed by aldehyde dehydrogenase (NAD+): A4V01_08695.
  Glycolate <=> Glyoxylate. Glycolate + NAD+ <=> Glyoxylate + NADH + H+ (R00717, EC 1.1.1.29). Catalysed by glycerate dehydrogenase: A4V01_04800.
  Pyruvate <=> Phosphoenolpyruvate. ATP + Pyruvate <=> ADP + Phosphoenolpyruvate (R00200, EC 2.7.1.40). Catalysed by pyruvate kinase: A4V01_09995, A4V01_12110.
  Phosphonoacetaldehyde <=> Acetaldehyde. Phosphonoacetaldehyde + H2O <=> Acetaldehyde + Orthophosphate (R00747, EC 3.11.1.1). Catalysed by phosphonoacetaldehyde hydrolase: A4V01_05710.
  Pyruvate <=> Acetyl-CoA. Acetyl-CoA + Formate <=> CoA + Pyruvate (R00212, EC 2.3.1.54). Catalysed by formate C-acetyltransferase: A4V01_14865.
  (S)-3-Hydroxybutanoyl-CoA <=> Acetoacetyl-CoA. (S)-3-Hydroxybutanoyl-CoA + NADP+ <=> Acetoacetyl-CoA + NADPH + H+ (R01976, EC 1.1.1.157). Catalysed by 3-hydroxybutyryl-CoA dehydrogenase: A4V01_14685.
  L-Glutamate <=> L-Glutamine. 2 L-Glutamate + NADP+ <=> L-Glutamine + 2-Oxoglutarate + NADPH + H+ (R00114, EC 1.4.1.13). Catalysed by glutamate synthase (NADPH) small chain: A4V01_12170.
  L-Glutamyl-tRNA(Glu) <=> (S)-4-Amino-5-oxopentanoate. L-Glutamyl-tRNA(Glu) + NADPH + H+ <=> (S)-4-Amino-5-oxopentanoate + tRNA(Glu) + NADP+ (R04109, EC 1.2.1.70). Catalysed by glutamyl-tRNA reductase: A4V01_11350.
  (S)-4-Amino-5-oxopentanoate <=> 5-Aminolevulinate. 5-Aminolevulinate <=> (S)-4-Amino-5-oxopentanoate (R02272, EC 5.4.3.8). Catalysed by glutamate-1-semialdehyde 2,1-aminomutase: A4V01_11370.
  5-Aminolevulinate <=> Porphobilinogen. 2 5-Aminolevulinate <=> Porphobilinogen + 2 H2O (R00036, EC 4.2.1.24). Catalysed by porphobilinogen synthase: A4V01_11365.
  Porphobilinogen <=> Hydroxymethylbilane. 4 Porphobilinogen + H2O <=> Hydroxymethylbilane + 4 Ammonia (R00084, EC 2.5.1.61). Catalysed by hydroxymethylbilane synthase: A4V01_11355.
  Hydroxymethylbilane <=> Uroporphyrinogen III. Hydroxymethylbilane <=> Uroporphyrinogen III + H2O (R03165, EC 4.2.1.75). Catalysed by uroporphyrinogen III methyltransferase / synthase: A4V01_11360.
  Uroporphyrinogen III <=> Precorrin 2. 2 S-Adenosyl-L-methionine + Uroporphyrinogen III <=> 2 S-Adenosyl-L-homocysteine + Precorrin 2 (R03194, EC 2.1.1.107). Catalysed by uroporphyrinogen III methyltransferase / synthase: A4V01_11360.
  Isocitrate <=> 2-Oxoglutarate. Isocitrate + NAD+ <=> 2-Oxoglutarate + CO2 + NADH + H+ (R00709, EC 1.1.1.41). Catalysed by isocitrate dehydrogenase (NAD+): A4V01_16695.
  3-Phospho-D-glycerate <=> 3-Phosphonooxypyruvate. 3-Phospho-D-glycerate + NAD+ <=> 3-Phosphonooxypyruvate + NADH + H+ (R01513, EC 1.1.1.95). Catalysed by D-3-phosphoglycerate dehydrogenase / 2-oxoglutarate reductase: A4V01_06355, A4V01_18060, A4V01_21085.
  D-Fructose 6-phosphate <=> D-Fructose 1,6-bisphosphate. Diphosphate + D-Fructose 6-phosphate <=> Orthophosphate + D-Fructose 1,6-bisphosphate (R00764, EC 2.7.1.90). Catalysed by ATP-dependent phosphofructokinase / diphosphate-dependent phosphofructokinase: A4V01_06855.
  D-Ribose 5-phosphate <=> 5-Phospho-alpha-D-ribose 1-diphosphate. ATP + D-Ribose 5-phosphate <=> AMP + 5-Phospho-alpha-D-ribose 1-diphosphate (R01049, EC 2.7.6.1). Catalysed by ribose-phosphate pyrophosphokinase: A4V01_02385.
  D-Lysine <=> 6-Amino-2-oxohexanoate. D-Lysine + 2-Oxo acid <=> 6-Amino-2-oxohexanoate + D-Amino acid (R02851, EC 2.6.1.21). Catalysed by D-alanine transaminase: A4V01_18200.
  L-Serine <=> O-Acetyl-L-serine. L-Serine + Acetyl-CoA <=> O-Acetyl-L-serine + CoA (R00586, EC 2.3.1.30). Catalysed by serine O-acetyltransferase: A4V01_15335.
  Hydrogen sulfide + O-Acetyl-L-serine <=> Acetate + L-Cysteine. O-Acetyl-L-serine + Hydrogen sulfide <=> L-Cysteine + Acetate (R00897, EC 2.5.1.47). Catalysed by cysteine synthase: A4V01_15340, A4V01_18910.
  L-Serine <=> 5,10-Methylenetetrahydromethanopterin. L-Serine + 5,6,7,8-Tetrahydromethanopterin <=> 5,10-Methylenetetrahydromethanopterin + Glycine + H2O (R09099, EC 2.1.2.1). Catalysed by glycine hydroxymethyltransferase: glyA.
  2-Phospho-D-glycerate <=> 3-Phospho-D-glycerate (R01518, EC 5.4.2.11, 5.4.2.12). Catalysed by 2,3-bisphosphoglycerate-dependent phosphoglycerate mutase: gpmA (A4V01_09300); 2,3-bisphosphoglycerate-independent phosphoglycerate mutase: A4V01_01090.
  alpha-D-Glucose 6-phosphate <=> beta-D-Fructose 6-phosphate (R02740, EC 5.3.1.9). Catalysed by glucose-6-phosphate isomerase: A4V01_09115; glucose-6-phosphate isomerase, archaeal: A4V01_19340, A4V01_19345.
  Methylamine <=> N-Methyl-L-glutamate. Methylamine + L-Glutamate <=> Ammonia + N-Methyl-L-glutamate (R01586, EC 2.1.1.21). Catalysed by methylamine---glutamate N-methyltransferase subunit C: A4V01_07455.
  2-Dehydro-3-deoxy-D-gluconate <=> (4S)-4,6-Dihydroxy-2,5-dioxohexanoate. 2-Dehydro-3-deoxy-D-gluconate + NAD+ <=> (4S)-4,6-Dihydroxy-2,5-dioxohexanoate + NADH + H+ (R01542, EC 1.1.1.127). Catalysed by 2-dehydro-3-deoxy-D-gluconate 5-dehydrogenase: A4V01_06570.
  L-Aspartate 4-semialdehyde <=> (2S,4S)-4-Hydroxy-2,3,4,5-tetrahydrodipicolinate. L-Aspartate 4-semialdehyde + Pyruvate <=> (2S,4S)-4-Hydroxy-2,3,4,5-tetrahydrodipicolinate + H2O (R10147, EC 4.3.3.7). Catalysed by 4-hydroxy-tetrahydrodipicolinate synthase: A4V01_00835, A4V01_02645, A4V01_02695, A4V01_03690, A4V01_11975.
  Ammonia <=> L-Glutamine. ATP + L-Glutamate + Ammonia <=> ADP + Orthophosphate + L-Glutamine (R00253, EC 6.3.1.2). Catalysed by glutamine synthetase: A4V01_08475, A4V01_11395, A4V01_11420, A4V01_12360.
  Allantoate <=> (S)-Ureidoglycine. Allantoate + H2O <=> (S)-Ureidoglycine + Ammonia + CO2 (R02423, EC 3.5.3.9). Catalysed by allantoate deiminase: A4V01_20505.
  3'-Phosphoadenylyl sulfate <=> Adenylyl sulfate. 3'-Phosphoadenylyl sulfate + H2O <=> Adenylyl sulfate + Orthophosphate (R00508, EC 3.1.3.7). Catalysed by bifunctional oligoribonuclease and PAP phosphatase NrnA: A4V01_14375.
  Hydrogen sulfide <=> Sulfite. Sulfite + 3 NADH + 3 H+ <=> Hydrogen sulfide + 3 NAD+ + 3 H2O (R10146). Catalysed by anaerobic sulfite reductase subunit C: A4V01_17420; anaerobic sulfite reductase subunit A: A4V01_17410; anaerobic sulfite reductase subunit B: A4V01_17415.
  Thiosulfate <=> Sulfite. Thiosulfate + Cyanide ion <=> Sulfite + Thiocyanate (R01931, EC 2.8.1.1). Catalysed by thiosulfate sulfurtransferase: A4V01_01125, A4V01_08425.
  Parapyruvate <=> Pyruvate. Parapyruvate <=> 2 Pyruvate (R00008, EC 4.1.3.17). Catalysed by 4-hydroxy-4-methyl-2-oxoglutarate aldolase: A4V01_04790.
  4-Carboxy-4-hydroxy-2-oxoadipate <=> Pyruvate + Oxaloacetate. 4-Carboxy-4-hydroxy-2-oxoadipate <=> Oxaloacetate + Pyruvate (R00350, EC 4.1.3.17). Catalysed by 4-hydroxy-4-methyl-2-oxoglutarate aldolase: A4V01_04790.
  D-Fructose 1-phosphate <=> Glycerone phosphate. D-Fructose 1-phosphate <=> Glycerone phosphate + D-Glyceraldehyde (R02568, EC 4.1.2.13). Catalysed by fructose-bisphosphate aldolase, class I: A4V01_14855; fructose-bisphosphate aldolase, class II: A4V01_00610, A4V01_01020, A4V01_01025, A4V01_01210, A4V01_01325, A4V01_01995, A4V01_03235, A4V01_04780, A4V01_05120, A4V01_05175, A4V01_05820, A4V01_09740, A4V01_17895, A4V01_18860.
  alpha-D-Glucose <=> beta-D-Glucose (R01602, EC 5.1.3.3). Catalysed by aldose 1-epimerase: A4V01_19150.
  beta-D-Glucose <=> beta-D-Glucose 6-phosphate. ATP + beta-D-Glucose <=> ADP + beta-D-Glucose 6-phosphate (R01600, EC 2.7.1.2). Catalysed by glucokinase: A4V01_01050, A4V01_10040.
  alpha-D-Glucose <=> alpha-D-Glucose 6-phosphate. ATP + alpha-D-Glucose <=> ADP + alpha-D-Glucose 6-phosphate (R01786, EC 2.7.1.2). Catalysed by glucokinase: A4V01_01050, A4V01_10040.
  D-Glucose 1-phosphate <=> alpha-D-Glucose 6-phosphate (R00959, EC 5.4.2.2). Catalysed by phosphoglucomutase: A4V01_20985.
  Butanoyl-CoA <=> Crotonoyl-CoA. Butanoyl-CoA + FAD <=> FADH2 + Crotonoyl-CoA (R01175, EC 1.3.8.1). Catalysed by butyryl-CoA dehydrogenase: A4V01_14700.
  3D-3,5/4-Trihydroxycyclohexane-1,2-dione <=> 5-Deoxy-D-glucuronate. 3D-3,5/4-Trihydroxycyclohexane-1,2-dione + H2O <=> 5-Deoxy-D-glucuronate (R08603, EC 3.7.1.22). Catalysed by 3D-(3,5/4)-trihydroxycyclohexane-1,2-dione acylhydrolase (decyclizing): A4V01_01530.
  5-Deoxy-D-glucuronate <=> 2-Deoxy-5-keto-D-gluconic acid (R08503, EC 5.3.1.30). Catalysed by 5-deoxy-glucuronate isomerase: A4V01_01535.
  2-Deoxy-5-keto-D-gluconic acid <=> 2-Deoxy-5-keto-D-gluconic acid 6-phosphate. 2-Deoxy-5-keto-D-gluconic acid + ATP <=> 2-Deoxy-5-keto-D-gluconic acid 6-phosphate + ADP (R05661, EC 2.7.1.92). Catalysed by 5-dehydro-2-deoxygluconokinase: A4V01_01525.
  L-Homoserine <=> O-Phospho-L-homoserine. ATP + L-Homoserine <=> ADP + O-Phospho-L-homoserine (R01771, EC 2.7.1.39). Catalysed by homoserine kinase: A4V01_19060.
  O-Phospho-L-homoserine <=> L-Threonine. O-Phospho-L-homoserine + H2O <=> L-Threonine + Orthophosphate (R01466, EC 4.2.3.1). Catalysed by threonine synthase: A4V01_19065.
  L-Threonine <=> Glycine. L-Threonine <=> Glycine + Acetaldehyde (R00751, EC 4.1.2.48). Catalysed by threonine aldolase: A4V01_14665.
  L-Homoserine <=> L-Aspartate 4-semialdehyde. L-Homoserine + NAD+ <=> L-Aspartate 4-semialdehyde + NADH + H+ (R01773, EC 1.1.1.3). Catalysed by homoserine dehydrogenase: A4V01_19070.
  L-Homoserine <=> L-Aspartate 4-semialdehyde. L-Homoserine + NADP+ <=> L-Aspartate 4-semialdehyde + NADPH + H+ (R01775, EC 1.1.1.3). Catalysed by homoserine dehydrogenase: A4V01_19070.
  L-Homoserine <=> O-Succinyl-L-homoserine. Succinyl-CoA + L-Homoserine <=> CoA + O-Succinyl-L-homoserine (R01777, EC 2.3.1.46). Catalysed by homoserine O-succinyltransferase/O-acetyltransferase: A4V01_14730.
  L-Rhamnulose 1-phosphate <=> (S)-Lactaldehyde + Glycerone phosphate. L-Rhamnulose 1-phosphate <=> Glycerone phosphate + (S)-Lactaldehyde (R02263, EC 4.1.2.19). Catalysed by rhamnulose-1-phosphate aldolase: A4V01_03125, A4V01_06360.
  (S)-Lactate <=> Pyruvate. (S)-Lactate + NAD+ <=> Pyruvate + NADH + H+ (R00703, EC 1.1.1.27). Catalysed by L-lactate dehydrogenase: A4V01_17795, A4V01_17800.
  2-Dehydro-3-deoxy-L-rhamnonate <=> (S)-Lactaldehyde. 2-Dehydro-3-deoxy-L-rhamnonate <=> (S)-Lactaldehyde + Pyruvate (R02261, EC 4.1.2.53). Catalysed by 2-dehydro-3-deoxy-L-rhamnonate aldolase: A4V01_00845.
  N-Succinyl-LL-2,6-diaminoheptanedioate <=> LL-2,6-Diaminoheptanedioate. N-Succinyl-LL-2,6-diaminoheptanedioate + H2O <=> Succinate + LL-2,6-Diaminoheptanedioate (R02734, EC 3.5.1.18). Catalysed by succinyl-diaminopimelate desuccinylase: A4V01_03720, A4V01_11920, A4V01_21755.
  LL-2,6-Diaminoheptanedioate <=> meso-2,6-Diaminoheptanedioate (R02735, EC 5.1.1.7). Catalysed by diaminopimelate epimerase: A4V01_03695.
  meso-2,6-Diaminoheptanedioate <=> L-Lysine. meso-2,6-Diaminoheptanedioate <=> L-Lysine + CO2 (R00451, EC 4.1.1.20). Catalysed by diaminopimelate decarboxylase: A4V01_03705.
  L-Fuculose 1-phosphate <=> (S)-Lactaldehyde + Glycerone phosphate. L-Fuculose 1-phosphate <=> Glycerone phosphate + (S)-Lactaldehyde (R02262, EC 4.1.2.17). Catalysed by L-fuculose-phosphate aldolase: A4V01_21075.
  D-Fructose <=> D-Fructose 1-phosphate. Protein N(pi)-phospho-L-histidine + D-Fructose <=> Protein histidine + D-Fructose 1-phosphate (R03232, EC 2.7.1.202). Catalysed by fructose PTS system EIIA component: A4V01_00245, A4V01_01040, A4V01_01695, A4V01_02970, A4V01_05105, A4V01_06205, A4V01_18855; fructose PTS system EIIB component: A4V01_01035, A4V01_02975, A4V01_05110, A4V01_06210, A4V01_18850; fructose PTS system EIIBC or EIIC component: A4V01_00250, A4V01_01030, A4V01_01690, A4V01_02980, A4V01_05115, A4V01_06215, A4V01_18845.
  2-Carboxy-2,5-dihydro-5-oxofuran-2-acetate <=> 2-Oxo-2,3-dihydrofuran-5-acetate. 2-Carboxy-2,5-dihydro-5-oxofuran-2-acetate <=> 2-Oxo-2,3-dihydrofuran-5-acetate + CO2 (R03470, EC 4.1.1.44). Catalysed by 4-carboxymuconolactone decarboxylase: A4V01_01165.
  Butanal <=> 1-Butanol. Butanal + NADH + H+ <=> 1-Butanol + NAD+ (R03544, EC 1.1.1.-). Catalysed by butanol dehydrogenase: A4V01_05145.
  Butanal <=> 1-Butanol. Butanal + NADPH + H+ <=> 1-Butanol + NADP+ (R03545, EC 1.1.1.-). Catalysed by butanol dehydrogenase: A4V01_05145.
  D-Allose 6-phosphate <=> D-Allulose 6-phosphate (R09030, EC 5.3.1.6). Catalysed by ribose 5-phosphate isomerase B: A4V01_02925, A4V01_18835.
  D-Allulose 6-phosphate <=> D-Fructose 6-phosphate (R09031, EC 5.1.3.-). Catalysed by D-allulose-6-phosphate 3-epimerase: A4V01_21795.
  2-Aminoethylphosphonate <=> Phosphonoacetaldehyde. 2-Aminoethylphosphonate + Pyruvate <=> Phosphonoacetaldehyde + L-Alanine (R04152, EC 2.6.1.37). Catalysed by 2-aminoethylphosphonate-pyruvate transaminase: A4V01_05705.
  O-Phospho-L-serine <=> 3-Phosphonooxypyruvate. O-Phospho-L-serine + 2-Oxoglutarate <=> 3-Phosphonooxypyruvate + L-Glutamate (R04173, EC 2.6.1.52). Catalysed by phosphoserine aminotransferase: A4V01_18065.
  2,3,4,5-Tetrahydrodipicolinate <=> (2S,4S)-4-Hydroxy-2,3,4,5-tetrahydrodipicolinate. 2,3,4,5-Tetrahydrodipicolinate + NAD+ + H2O <=> (2S,4S)-4-Hydroxy-2,3,4,5-tetrahydrodipicolinate + NADH + H+ (R04198, EC 1.17.1.8). Catalysed by 4-hydroxy-tetrahydrodipicolinate reductase: A4V01_03685.
  2,3,4,5-Tetrahydrodipicolinate <=> (2S,4S)-4-Hydroxy-2,3,4,5-tetrahydrodipicolinate. 2,3,4,5-Tetrahydrodipicolinate + NADP+ + H2O <=> (2S,4S)-4-Hydroxy-2,3,4,5-tetrahydrodipicolinate + NADPH + H+ (R04199, EC 1.17.1.8). Catalysed by 4-hydroxy-tetrahydrodipicolinate reductase: A4V01_03685.
  N-Succinyl-LL-2,6-diaminoheptanedioate <=> N-Succinyl-2-L-amino-6-oxoheptanedioate. N-Succinyl-LL-2,6-diaminoheptanedioate + 2-Oxoglutarate <=> N-Succinyl-2-L-amino-6-oxoheptanedioate + L-Glutamate (R04475, EC 2.6.1.17). Catalysed by acetylornithine/N-succinyldiaminopimelate aminotransferase: A4V01_14585.
  Chloroacetaldehyde <=> Chloroacetic acid. Chloroacetaldehyde + NAD+ + H2O <=> Chloroacetic acid + NADH + H+ (R05286, EC 1.2.1.3). Catalysed by aldehyde dehydrogenase (NAD+): A4V01_08695.
  Chloroacetic acid <=> Glycolate. Chloroacetic acid + H2O <=> Glycolate + Hydrochloric acid (R05287, EC 3.8.1.2). Catalysed by 2-haloacid dehalogenase: A4V01_07020.
  trans-3-Chloroallyl aldehyde <=> trans-3-Chloroacrylic acid. trans-3-Chloroallyl aldehyde + H2O <=> trans-3-Chloroacrylic acid + 2 H+ (R05237, EC 1.2.1.3). Catalysed by aldehyde dehydrogenase (NAD+): A4V01_08695.
  cis-3-Chloroallyl aldehyde <=> cis-3-Chloroacrylic acid. cis-3-Chloroallyl aldehyde + H2O <=> cis-3-Chloroacrylic acid + 2 H+ (R05238, EC 1.2.1.3). Catalysed by aldehyde dehydrogenase (NAD+): A4V01_08695.
  Phenylpropanoate <=> trans-Cinnamate. Phenylpropanoate + NAD+ <=> trans-Cinnamate + NADH + H+ (R02252, EC 1.3.1.31). Catalysed by 2-enoate reductase: A4V01_06450, A4V01_08225.
  Lactoyl-CoA <=> (S)-Lactate. Lactoyl-CoA + Acetate <=> (S)-Lactate + Acetyl-CoA (R05508, EC 2.8.3.1). Catalysed by propionate CoA-transferase: A4V01_14675.
  3-Hydroxy-5-oxohexanoate <=> 3-Hydroxy-5-oxohexanoyl-CoA. 3-Hydroxy-5-oxohexanoate + Acetyl-CoA <=> 3-Hydroxy-5-oxohexanoyl-CoA + Acetate (R07832, EC 2.8.3.8). Catalysed by acetate CoA-transferase: A4V01_00375.
  scyllo-Inositol <=> 2,4,6/3,5-Pentahydroxycyclohexanone. scyllo-Inositol + NADP+ <=> 2,4,6/3,5-Pentahydroxycyclohexanone + NADPH + H+ (R09954, EC 1.1.1.-). Catalysed by scyllo-inositol 2-dehydrogenase (NADP+): A4V01_00755, A4V01_05800.
  2-Amino-2-deoxy-D-gluconate <=> D-Glucosaminate-6-phosphate. 2-Amino-2-deoxy-D-gluconate + Protein N(pi)-phospho-L-histidine <=> D-Glucosaminate-6-phosphate + Protein histidine (R10407, EC 2.7.1.203). Catalysed by D-glucosaminate PTS system EIIB component: A4V01_00185, A4V01_00635, A4V01_01190, A4V01_02605, A4V01_02640, A4V01_03885, A4V01_04100, A4V01_04820, A4V01_09745, A4V01_21605, A4V01_21685; D-glucosaminate PTS system EIIC component: A4V01_00180, A4V01_01310, A4V01_01980, A4V01_02610, A4V01_03890, A4V01_18225, A4V01_21600, A4V01_21695; D-glucosaminate PTS system EIID component: A4V01_00175, A4V01_01985, A4V01_02615, A4V01_03895, A4V01_04830, A4V01_21595, A4V01_21690.

## Modules complete in this genome
  Formaldehyde assimilation, ribulose monophosphate pathway (M00345)
  Pentose phosphate pathway (Pentose phosphate cycle) (M00004)
  Pentose phosphate pathway, oxidative phase, glucose-6P => ribulose-5P (M00006)
  Pentose phosphate pathway, non-oxidative phase, fructose-6P => ribose-5P (M00007)
  Phosphate acetyltransferase-acetate kinase pathway, acetyl-CoA => acetate (M00579)
  Pentose phosphate pathway, archaea, fructose-6P => ribose-5P (M00580)
